MODELRICHARDS 2016 (fcentler/microbialSim): Fatty Acid Biosynthesis
Organism: an organism or community that the file does not name
13 reactions and 1 gene.

- H+ + 5-methyl-hexanoyl-ACP + Malonyl-acyl-carrierprotein- -> CO2 + ACP + 7-methyl-3-oxo-octanoyl-ACP in the cytosol. 5-methyl-hexanoyl-ACP:malonyl-[acyl-carrier-protein] C-acyltransferase (decarboxylating) (EC 2.3.1.0), encoded by MMP1211.
- H+ + Malonyl-acyl-carrierprotein- + 2-methylbutyryl-ACP -> CO2 + ACP + 4-methyl-3-oxo-hexanoyl-ACP in the cytosol. 4-methyl-3-oxo-hexanoyl-ACP:malonyl-[acyl-carrier-protein] C-acyltransferase (decarboxylating) (EC 2.3.1.0), encoded by MMP1211.
- H+ + Malonyl-acyl-carrierprotein- + 9-methyl-decanoyl-ACP -> CO2 + ACP + 11-methyl-3-oxo-dodecanoyl-ACP in the cytosol. 9-methyl-decanoyl-ACP:malonyl-[acyl-carrier-protein] C-acyltransferase (decarboxylating) (EC 2.3.1.0), encoded by MMP1211.
- H+ + Malonyl-acyl-carrierprotein- + 12-methyl-tetra-decanoyl-ACP -> CO2 + ACP + 14-methyl-3-oxo-hexa-decanoyl-ACP in the cytosol. 12-methyl-tetra-decanoyl-ACP:malonyl-[acyl-carrier-protein] C-acyltransferase (decarboxylating) (EC 2.3.1.0), encoded by MMP1211.
- H+ + Malonyl-acyl-carrierprotein- + 8-methyl-decanoyl-ACP -> CO2 + ACP + 10-methyl-3-oxo-dodecanoyl-ACP in the cytosol. 8-methyl-decanoyl-ACP:malonyl-[acyl-carrier-protein] C-acyltransferase (decarboxylating) (EC 2.3.1.0), encoded by MMP1211.
- H+ + Malonyl-acyl-carrierprotein- + isovaleryl-ACP -> CO2 + ACP + 5-methyl-3-oxo-hexanoyl-ACP in the cytosol. 3-methylbutanoyl-ACP:malonyl-[acyl-carrier-protein] C-acyltransferase (decarboxylating) (EC 2.3.1.0), encoded by MMP1211.
- H+ + Malonyl-acyl-carrierprotein- + 11-methyl-dodecanoyl-ACP -> CO2 + ACP + 13-methyl-3-oxo-tetra-decanoyl-ACP in the cytosol. 11-methyl-dodecanoyl-ACP:malonyl-[acyl-carrier-protein] C-acyltransferase (decarboxylating) (EC 2.3.1.0), encoded by MMP1211.
- H+ + Malonyl-acyl-carrierprotein- + 13-methyl-tetra-decanoyl-ACP -> CO2 + ACP + 15-methyl-3-oxo-hexa-decanoyl-ACP in the cytosol. 13-methyl-tetra-decanoyl-ACP:malonyl-[acyl-carrier-protein] C-acyltransferase (decarboxylating) (EC 2.3.1.0), encoded by MMP1211.
- H+ + Malonyl-acyl-carrierprotein- + 7-methyl-octanoyl-ACP -> CO2 + ACP + 9-methyl-3-oxo-decanoyl-ACP in the cytosol. 7-methyl-octanoyl-ACP:malonyl-[acyl-carrier-protein] C-acyltransferase (decarboxylating) (EC 2.3.1.0), encoded by MMP1211.
- H+ + Malonyl-acyl-carrierprotein- + 6-methyl-octanoyl-ACP -> CO2 + ACP + 8-methyl-3-oxo-decanoyl-ACP in the cytosol. 6-methyl-octanoyl-ACP:malonyl-[acyl-carrier-protein] C-acyltransferase (decarboxylating) (EC 2.3.1.0), encoded by MMP1211.
- CoA + apo-ACP -> ACP + Adenosine 3-5-bisphosphate in the cytosol. CoA:apo-[acyl-carrier-protein] pantetheinephosphotransferase (EC 2.7.8.7), no gene assigned.
- H+ + Malonyl-acyl-carrierprotein- + 10-methyl-dodecanoyl-ACP -> CO2 + ACP + 12-methyl-3-oxo-tetra-decanoyl-ACP in the cytosol. 10-methyl-dodecanoyl-ACP:malonyl-[acyl-carrier-protein] C-acyltransferase (decarboxylating) (EC 2.3.1.0), encoded by MMP1211.
- H+ + Malonyl-acyl-carrierprotein- + 4-methyl-hexanoyl-ACP -> CO2 + ACP + 6-methyl-3-oxo-octanoyl-ACP in the cytosol. 4-methyl-hexanoyl-ACP:malonyl-[acyl-carrier-protein] C-acyltransferase (decarboxylating) (EC 2.3.1.0), encoded by MMP1211.